Membrane Metabolism in an organism or community that the file does not name
Subsystem of 778 (emmaatlls/git_repository_emma), a genome-scale metabolic model of an organism or community that the file does not name. It holds 11 reactions and 1 gene.
The model file names no subsystems; reactions are grouped by the subsystem or pathway that their identifiers have in BiGG, VMH, KEGG or MetaCyc, so a group may be only a fragment of its pathway.

1. FACOALPHDCA
   ATP + CoA + Phenol palmitic acid <-> AMP + Phenol palmitic coenzyme A + Diphosphate  (cytosol)
   MetaNetX MNXR99207

2. FASm220
   Arachidic acid + 3 H+ + (S)-Methylmalonyl-CoA + 2 NADPH -> CO2 + CoA + H2O + Methyl behenic acid + 2 NADP+  (cytosol)
   Genes: CMBLPF_00625
   MetaNetX MNXR99434

3. FASm240
   3 H+ + Methyl behenic acid + (S)-Methylmalonyl-CoA + 2 NADPH -> CO2 + CoA + Dimethyl lignoceric acid + H2O + 2 NADP+  (cytosol)
   Genes: CMBLPF_00625
   MetaNetX MNXR99437

4. FASm260
   Dimethyl lignoceric acid + 3 H+ + (S)-Methylmalonyl-CoA + 2 NADPH -> CO2 + CoA + H2O + 2 NADP+ + Tri-methyl hexacosanoate  (cytosol)
   Genes: CMBLPF_00625
   MetaNetX MNXR99440

5. FASm280
   3 H+ + (S)-Methylmalonyl-CoA + 2 NADPH + Tri-methyl hexacosanoate -> CO2 + CoA + H2O + 2 NADP+ + Tetra-methyl octacosanoate  (cytosol)
   Genes: CMBLPF_00625
   MetaNetX MNXR99443

6. PPDIMAS
   2 H+ + Phenolphtiocerol + 2 Tetra-methyl octacosanoate -> 2 H2O + Phenol phthiocerol dimycocerosate (Mtb)  (cytosol)
   MetaNetX MNXR103105

7. GGLUCT2
   5 L Glutamyl L alanine -> 5-Oxoproline + L-Alanine  (cytosol)
   MetaNetX MNXR143125

8. PREPTHS2
   14 H+ + 2 Malonyl CoA + 2 (S)-Methylmalonyl-CoA + 10 NADPH + Phenol palmitic acid ACP -> 2 CO2 + 4 CoA + 5 H2O + 10 NADP+ + Phenolic phthiocerol precursor bound ACP  (cytosol)
   Genes: CMBLPF_00625
   MetaNetX MNXR103163

9. PREPPACPH
   H2O + Phenolic phthiocerol precursor bound ACP -> Acyl carrier protein + H+ + Phenolic phthiocerol precursor  (cytosol)
   MetaNetX MNXR103161

10. PHTHDLS2
   H+ + Phenolic phthiocerol precursor -> CO2 + Phenolic phthiodiolone  (cytosol)
   MetaNetX MNXR102646

11. PHTHS2
   S-Adenosyl-L-methionine + NADPH + Phenolic phthiodiolone -> S-Adenosyl-L-homocysteine + NADP+ + Phenolphtiocerol  (cytosol)
   MetaNetX MNXR102648